output_orthofinder_from_IAI1 (PaulineGHG/aucomana): L-arginine biosynthesis III (via N-acetyl-L-citrulline)
Organism: an organism or community that the file does not name
8 reactions and 10 genes.

- 2-oxoglutarate + N-acetyl-L-ornithine ⇌ N-acetyl-L-glutamate 5-semialdehyde + L-glutamate in the cytosol. bifunctional acetylornithine aminotransferase and succinyldiaminopimelate aminotransferase, encoded by (EcHS_A1831) or (EcHS_A3556).
- N-acetyl-L-glutamate 5-semialdehyde + NADP+ + phosphate ⇌ H+ + N-acetylglutamyl-phosphate + NADPH in the cytosol. N-acetyl-gamma-glutamylphosphate reductase, NAD(P)-binding, encoded by EcHS_A4192.
- N-acetyl-L-glutamate + ATP ⇌ N-acetylglutamyl-phosphate + ADP in the cytosol. acetylglutamate kinase, encoded by EcHS_A4193.
- L-glutamate + acetyl-CoA ⇌ H+ + N-acetyl-L-glutamate + CoA in the cytosol. fused acetylglutamate kinase homolog (inactive); amino acid N-acetyltransferase, encoded by EcHS_A2964.
- 2 ATP + hydrogencarbonate + L-glutamine + H2O → L-glutamate + carbamoyl phosphate + 2 ADP + phosphate + 2 H+ in the cytosol. carbamoyl phosphate synthetase small subunit, glutamine amidotransferase, encoded by (EcHS_A0035) or (EcHS_A0036).
- N-acetyl-L-citrulline + H2O → L-citrulline + acetate in the cytosol. acetylornithine deacetylase, encoded by EcHS_A4191.
- L-aspartate + ATP + L-citrulline → H+ + L-arginino-succinate + diphosphate + AMP in the cytosol. argininosuccinate synthetase, encoded by EcHS_A3364.
- L-arginino-succinate ⇌ fumarate + L-arginine in the cytosol. argininosuccinate lyase, encoded by EcHS_A4194.

Genes: EcHS_A4193, EcHS_A1831, EcHS_A3556, EcHS_A4194, EcHS_A3364, EcHS_A0035, EcHS_A0036, EcHS_A4192, EcHS_A2964, EcHS_A4191